A KEGG organism pathway
Organism: Allobosea sp. NBC_00550 (Prokaryotes > Bacteria > Alphaproteobacteria > Allobosea)
The steps and any description are KEGG's general ones. This genome's genes are matched to them by orthology.
Only part of this genome's gene assignments is listed here.

## Reaction sequence 1 (genes listed for only part of it)
(1) Nitrate => Nitrite. Nitrite + Acceptor + H2O <=> Nitrate + Reduced acceptor (R00798, EC 1.7.99.-). Catalysed by nitrate reductase (cytochrome): napA (NWE53_00110), napA (NWE53_23705); nitrate reductase (cytochrome), electron transfer subunit: NWE53_00105. Alternatively: 2 Ferrocytochrome + Nitrate <=> 2 Ferricytochrome + Nitrite + H2O (R03071, EC 1.9.6.1). Catalysed by nitrate reductase (cytochrome): napA.
(2) Nitrite => Ammonia. Reaction R00787 or R05712.

## Further reactions
  Ammonia => L-Glutamine. ATP + L-Glutamate + Ammonia <=> ADP + Orthophosphate + L-Glutamine (R00253, EC 6.3.1.2). Catalysed by glutamine synthetase: glnA (NWE53_04905).
  L-Glutamate <=> Ammonia. L-Glutamate + NADP+ + H2O <=> 2-Oxoglutarate + Ammonia + NADPH + H+ (R00248, EC 1.4.1.13). Catalysed by glutamate synthase (NADPH) large chain: gltB (NWE53_14485).
  L-Glutamine => L-Glutamate. 2 L-Glutamate + NADP+ <=> L-Glutamine + 2-Oxoglutarate + NADPH + H+ (R00114, EC 1.4.1.13). Catalysed by glutamate synthase (NADPH) large chain: gltB.

## Other genes on the map
  ntrB (NWE53_25460): nitrate/nitrite transport system permease protein [K15577]

This pathway is Nitrogen metabolism - Allobosea sp. NBC_00550.
KEGG pathway bow00910
Class: Metabolism > Energy metabolism

The biological process of the nitrogen cycle is a complex interplay among different microorganisms catalyzing different reactions, where nitrogen is found in various oxidation states ranging from +5 in nitrate to -3 in ammonia. The core nitrogen cycle involves four reduction pathways and two oxidation pathways. Nitrogen fixation is the process of reducing atmospheric molecular nitrogen to ammonia, a biologically useful reduced form incorporated into amino acids and other vital compounds. The ability of fixing atmospheric nitrogen by the nitrogenase enzyme complex is present in restricted prokaryotes (diazotrophs). The other reduction pathways are assimilatory nitrate reduction and dissimilatory nitrate reduction both for conversion to ammonia, and denitrification. Denitrification is a respiration in which nitrate or nitrite is reduced as a terminal electron acceptor under low oxygen or anoxic conditions, producing gaseous nitrogen compounds (N2, NO and N2O) to the atmosphere. The two oxidation pathways are nitrification and anaerobic ammonium oxidation (anammox). Nitrification is the oxidation of ammonia (NH3) with oxygen into nitrite followed by the oxidation of nitrite into nitrate. The first step is performed by ammonia-oxidizing microorganisms (e.g., Nitrosomonas and Nitrosococcus) and the second step by nitrite-oxidizing microorganisms (e.g., Nitrobacter). Anammox is a biochemical process of oxidizing ammonium (NH4+) into dinitrogen gas (N2) using nitrite as an electron acceptor. It occurs in the anammoxosome, a membrane bound compartment inside the cytoplasm, of anammox bacteria (e.g., Planctomycetes).
